A KEGG organism pathway
Organism: Limnohabitans sp. MORI2 (Prokaryotes > Bacteria > Betaproteobacteria > Limnohabitans)
Genes are placed on KEGG's reference pathway by orthology. The organism may not use every step.
Only part of this genome's gene assignments is listed here.

[Reactions]
- Ammonia => L-Glutamine. ATP + L-Glutamate + Ammonia <=> ADP + Orthophosphate + L-Glutamine (R00253, EC 6.3.1.2). Catalysed by glutamine synthetase: glnA (LMORI2_08600).
- L-Glutamate <=> Ammonia. L-Glutamate + NADP+ + H2O <=> 2-Oxoglutarate + Ammonia + NADPH + H+ (R00248, EC 1.4.1.13). Catalysed by glutamate synthase (NADPH) large chain: glt1 (LMORI2_21800); glutamate synthase (NADPH) small chain: gltD (LMORI2_21790).
- L-Glutamine => L-Glutamate. 2 L-Glutamate + NADP+ <=> L-Glutamine + 2-Oxoglutarate + NADPH + H+ (R00114, EC 1.4.1.13). Catalysed by glutamate synthase (NADPH) large chain: glt1; glutamate synthase (NADPH) small chain: gltD.

Name of this pathway: Nitrogen metabolism - Limnohabitans sp. MORI2
KEGG pathway limm00910
Class: Metabolism > Energy metabolism
